One subsystem of myb71 (jotech/gapseq), a genome-scale metabolic model of an organism or community that the file does not name: 7 reactions and 14 genes.

1. pyruvate:pyruvate acetaldehydetransferase (decarboxylating), EC 2.2.1.6
   H+ + 2 Pyruvate → CO2 + ALCTT  (cytosol)
   Genes: MYb71_1_1705 or MYb71_1_1995 or MYb71_1_393 or MYb71_2_1378 or MYb71_2_2100 or MYb71_2_700 or MYb71_2_767

2. 2-Acetolactate pyruvate-lyase (carboxylating), EC 2.2.1.6
   ALCTT + TPP ⇌ Pyruvate + 2-Hydroxyethyl-ThPP  (cytosol)
   Genes: MYb71_1_1705 or MYb71_1_1995 or MYb71_1_393 or MYb71_2_1378 or MYb71_2_2100 or MYb71_2_700 or MYb71_2_767

3. pyruvate:thiamin diphosphate acetaldehydetransferase (decarboxylating), EC 1.2.4.1
   H+ + Pyruvate + TPP → CO2 + 2-Hydroxyethyl-ThPP  (cytosol)
   Genes: (MYb71_1_1456 or MYb71_1_910 or MYb71_2_1327 or MYb71_2_709) and (MYb71_1_1457 or MYb71_1_909 or MYb71_2_708) and (MYb71_1_1705 or MYb71_1_1995 or MYb71_1_393 or MYb71_2_1378 or MYb71_2_2100 or MYb71_2_700 or MYb71_2_767)

4. (S)-2-Aceto-2-hydroxybutanoate pyruvate-lyase (carboxylating), EC 2.2.1.6
   2-Hydroxyethyl-ThPP + 2-Oxobutyrate ⇌ TPP + 2-Aceto-2-hydroxybutanoate  (cytosol)
   Genes: MYb71_1_1705 or MYb71_1_1995 or MYb71_1_393 or MYb71_2_1378 or MYb71_2_2100 or MYb71_2_700 or MYb71_2_767

5. (S)-2-Acetolactate pyruvate-lyase (carboxylating), EC 2.2.1.6
   TPP + (2S)-2-hydroxy-2-methyl-3-oxobutanoate ⇌ Pyruvate + 2-Hydroxyethyl-ThPP  (cytosol)
   Genes: MYb71_1_1705 or MYb71_1_1995 or MYb71_1_393 or MYb71_2_1378 or MYb71_2_2100 or MYb71_2_700 or MYb71_2_767

6. pyruvate:2-oxobutanoate acetaldehydetransferase (decarboxylating), EC 2.2.1.6
   H+ + Pyruvate + 2-Oxobutyrate → CO2 + 2-Aceto-2-hydroxybutanoate  (cytosol)
   Genes: MYb71_1_1705 or MYb71_1_1995 or MYb71_1_393 or MYb71_2_1378 or MYb71_2_2100 or MYb71_2_700 or MYb71_2_767

7. pyruvate:pyruvate acetaldehydetransferase (decarboxylating), EC 2.2.1.6
   H+ + 2 Pyruvate → CO2 + (2S)-2-hydroxy-2-methyl-3-oxobutanoate  (cytosol)
   Genes: MYb71_1_1705 or MYb71_1_1995 or MYb71_1_393 or MYb71_2_1378 or MYb71_2_2100 or MYb71_2_700 or MYb71_2_767

Subsystem: pyruvate fermentation to (R)-acetoin II